Valine, leucine and isoleucine degradation in Propionibacterium avidum 44067
Subsystem of Path2Models BMID000000142322, a genome-scale metabolic model of Propionibacterium avidum 44067. It holds 16 reactions and 16 genes.
The model assigns no subsystems; reactions are grouped by the KEGG pathway of their KEGG reaction, so a group may be only a fragment of its pathway. Arrows are two-way because the pipeline did not curate directions.

1. 3-Hydroxyisopentyl-CoA hydro-lyase, EC 4.2.1.17
   H2O + 3-methylbut-2-enoyl-CoA ⇌ 3-hydroxyisovaleryl-CoA  (intracellular)
   Genes: PALO_RS01485 [PALO_01520]
   KEGG R04137

2. (2S,3S)-3-Hydroxy-2-methylbutanoyl-CoA hydro-liase, EC 4.2.1.17
   H2O + 2-methylbut-2-enoyl-CoA ⇌ (2S,3S)-3-hydroxy-2-methylbutanoyl-CoA(4-)  (intracellular)
   Genes: PALO_RS01485 [PALO_01520]
   KEGG R04204

3. (R)-Methylmalonyl-CoA CoA-carbonylmutase, EC 5.4.99.2
   succinyl-CoA(5-) ⇌ (R)-methylmalonyl-CoA(5-)  (intracellular)
   Genes: scpA [PALO_07735] or mutA [PALO_07740]
   KEGG R00833

4. Methylmalonyl-CoA epimerase, EC 5.1.99.1
   (R)-methylmalonyl-CoA(5-) ⇌ (S)-methylmalonyl-CoA(5-)  (intracellular)
   Genes: mce [PALO_05425]
   KEGG R02765

5. Propanoyl-CoA:carbon-dioxide ligase (ADP-forming), EC 6.4.1.3
   H(+) + (S)-methylmalonyl-CoA(5-) + ADP + phosphate ⇌ ATP + bicarbonate + propionyl-CoA(4-)  (intracellular)
   Genes: PALO_RS02390 [PALO_02415]
   KEGG R01859

6. (S)-3-Hydroxyisobutyryl-CoA hydro-lyase, EC 4.2.1.17
   H2O + methacrylyl-CoA ⇌ (S)-3-hydroxyisobutyryl-CoA  (intracellular)
   Genes: PALO_RS01485 [PALO_01520]
   KEGG R04224

7. L-Isoleucine:oxygen oxidoreductase (deaminating), EC 1.4.3.2
   H2O + L-isoleucine zwitterion + dioxygen ⇌ NH4(+) + hydrogen peroxide + (S)-3-methyl-2-oxovalerate  (intracellular)
   Genes: PALO_RS04260 [PALO_04230]
   KEGG R02197

8. L-Isoleucine:2-oxoglutarate aminotransferase, EC 2.6.1.42, 2.6.1.67
   2-oxoglutarate + L-isoleucine zwitterion ⇌ (S)-3-methyl-2-oxovalerate + L-glutamate  (intracellular)
   Genes: PALO_RS04260 [PALO_04230]
   KEGG R02199

9. R07603, EC 1.2.4.4
   2 H(+) + (S)-3-methyl-2-oxovalerate + Thiamine diphosphate ⇌ CO(2) + 2-Methyl-1-hydroxybutyl-TPP  (intracellular)
   Genes: PALO_RS02335 [PALO_02360] or lpdA [PALO_04850]
   KEGG R07603

10. R07604, EC 1.2.4.4
   H(+) + [Dihydrolipoyllysine-residue (2-methylpropanoyl)transferase] S-(2-methylbutanoyl)dihydrolipoyllysine + Thiamine diphosphate ⇌ 2-Methyl-1-hydroxybutyl-TPP + Enzyme N6-(lipoyl)lysine  (intracellular)
   Genes: PALO_RS02335 [PALO_02360] or lpdA [PALO_04850]
   KEGG R07604

11. enzyme N6-(dihydrolipoyl)lysine:NAD+ oxidoreductase, EC 1.8.1.4
   H(+) + NADH(2-) + Enzyme N6-(lipoyl)lysine ⇌ dihydrolipoylprotein + NAD(+)  (intracellular)
   Genes: PALO_RS02335 [PALO_02360] or lpdA [PALO_04850] or PALO_RS01435 [PALO_01465] or PALO_RS01440 [PALO_01470] or PALO_RS04685 [PALO_04650] or sucB [PALO_07345] or PALO_RS00595 [PALO_00605] or PALO_RS00600 [PALO_00610] or PALO_RS00605 [PALO_00615] or aceE [PALO_06100]
   KEGG R07618

12. (S)-2-methylbutanoyl-CoA:enzyme N6-(dihydrolipoyl)lysine S-(2-methylbutanoyl)transferase, EC 2.3.1.168
   dihydrolipoylprotein + 2-methylbutanoyl-CoA ⇌ CoA + [Dihydrolipoyllysine-residue (2-methylpropanoyl)transferase] S-(2-methylbutanoyl)dihydrolipoyllysine  (intracellular)
   Genes: PALO_RS02335 [PALO_02360] or lpdA [PALO_04850]
   KEGG R03174

13. L-leucine:NAD+ oxidoreductase (deaminating), EC 1.4.1.9
   H(+) + NADH(2-) + NH4(+) + 4-methyl-2-oxopentanoate ⇌ L-leucine zwitterion + H2O + NAD(+)  (intracellular)
   Genes: PALO_RS04260 [PALO_04230]
   KEGG R01088

14. L-Leucine:2-oxoglutarate aminotransferase, EC 2.6.1.42, 2.6.1.6, 2.6.1.67
   4-methyl-2-oxopentanoate + L-glutamate ⇌ L-leucine zwitterion + 2-oxoglutarate  (intracellular)
   Genes: PALO_RS04260 [PALO_04230]
   KEGG R01090

15. L-Valine:2-oxoglutarate aminotransferase, EC 2.6.1.42, 2.6.1.6
   3-methyl-2-oxobutanoate + L-glutamate ⇌ L-valine zwitterion + 2-oxoglutarate  (intracellular)
   Genes: PALO_RS04260 [PALO_04230]
   KEGG R01214

16. L-Valine:NAD+ oxidoreductase(deaminating), EC 1.4.1.23, 1.4.1.9
   H(+) + NADH(2-) + NH4(+) + 3-methyl-2-oxobutanoate ⇌ L-valine zwitterion + H2O + NAD(+)  (intracellular)
   Genes: PALO_RS04260 [PALO_04230]
   KEGG R01434